One subsystem of bin49.mdl (vicru93/Community-scale-metabolic-modelling-in-AD), a genome-scale metabolic model of an organism or community that the file does not name: 5 reactions and 4 genes.
The model file names no subsystems; reactions are grouped by the subsystem or pathway that their identifiers have in BiGG, VMH, KEGG or MetaCyc, so a group may be only a fragment of its pathway.

1. UTP:D-Tagatose 6-phosphate 1-phosphotransferase, EC 2.7.1.11
   UTP + D-Tagatose 6-phosphate -> UDP + H+ + D-Tagatose 1,6-biphosphate  (cytosol)
   Genes: bin49.fa_assembly.RAST.CDS.603_mRNA and bin49.fa_assembly.RAST.CDS.603

2. ATP:D-tagatose-6-phosphate 1-phosphotransferase, EC 2.7.1.11, 2.7.1.144, 2.7.1.56
   ATP + D-Tagatose 6-phosphate <-> ADP + H+ + D-Tagatose 1,6-biphosphate  (cytosol)
   Genes: bin49.fa_assembly.RAST.CDS.603_mRNA and bin49.fa_assembly.RAST.CDS.603

3. ITP:D-Tagatose 6-phosphate 1-phosphotransferase, EC 2.7.1.11
   ITP + D-Tagatose 6-phosphate <-> H+ + IDP + D-Tagatose 1,6-biphosphate  (cytosol)
   Genes: bin49.fa_assembly.RAST.CDS.603_mRNA and bin49.fa_assembly.RAST.CDS.603

4. CTP:D-Tagatose 6-phosphate 1-phosphotransferase, EC 2.7.1.11
   CTP + D-Tagatose 6-phosphate -> H+ + CDP + D-Tagatose 1,6-biphosphate  (cytosol)
   Genes: bin49.fa_assembly.RAST.CDS.603_mRNA and bin49.fa_assembly.RAST.CDS.603

5. UDPglucose 4-epimerase, EC 5.1.3.2
   UDP-glucose <-> UDP-galactose  (cytosol)
   Genes: bin49.fa_assembly.RAST.CDS.443_mRNA and bin49.fa_assembly.RAST.CDS.443

Genes: bin49.fa_assembly.RAST.CDS.603_mRNA, bin49.fa_assembly.RAST.CDS.603, bin49.fa_assembly.RAST.CDS.443_mRNA, bin49.fa_assembly.RAST.CDS.443

Subsystem: Galactose metabolism